A KEGG organism pathway
Organism: Candidatus Nanosynbacter sp. HMT-352 (Prokaryotes > Bacteria > Bacteria incertae sedis > Nanosynbacter)
Projected from a reference pathway through KEGG orthologs, so not all of it need apply to this organism.
Only part of this genome's gene assignments is listed here.

## Reactions
  (S)-Dihydroorotate <=> Orotate. (S)-Dihydroorotate + Quinone <=> Orotate + Hydroquinone (R01868, EC 1.3.5.2). Catalysed by dihydroorotate dehydrogenase: pyrD (LR957_00385).
  dTMP => dTDP. ATP + dTMP <=> ADP + dTDP (R02094, EC 2.7.4.9). Catalysed by dTMP kinase: tmk (LR957_01750).
  UMP <=> UDP. ATP + UMP <=> ADP + UDP (R00158, EC 2.7.4.22). Catalysed by uridylate kinase: pyrH (LR957_03630).
  dUMP => dUDP. ATP + dUMP <=> ADP + dUDP (R02098, EC 2.7.4.9). Catalysed by dTMP kinase: tmk.

This pathway is Pyrimidine metabolism - Candidatus Nanosynbacter sp. HMT-352.
KEGG pathway nanh00240
Class: Metabolism > Nucleotide metabolism
